AGORA2 Escherichia coli KTE39: Exchange/demand reaction
Organism: Escherichia coli KTE39
572 reactions and 115 genes.

reaction | equation | compartment | EC | gene rule | PMID
DM_atp_c_: Demand for ATP, Cytosolic | ATP + H2O → ADP + H+ + phosphate | cytosol | - | - | -
dreplication: DNA replication | → DNA replication | cytosol | - | unknown genes and (WG9_RS09755 or WP_001281253.1) and WG9_RS15840 and (WG9_RS02180 or WP_000059111.1) and WG9_RS01670 and unknown genes and WG9_RS19045 and WG9_RS05670 and (WG9_RS14225 or WP_001304419.1) and WG9_RS05755 and (WP_000761774.1 or WP_000918851.1 or WP_001244105.1 or WG9_RS19915 or WG9_RS05475) and WG9_RS02185 and WG9_RS18400 and unknown gene and (WG9_RS23970 or WG9_RS20905) and WG9_RS00870 and WG9_RS08945 and WG9_RS21060 and unknown gene and (WG9_RS02195 or WP_001298010.1) | -
pbiosynthesis: Protein biosynthesis | → Protein biosynthesis | cytosol | - | WG9_RS00595 and WG9_RS23210 and WG9_RS08120 and WG9_RS04440 and WG9_RS12655 and WG9_RS04755 and unknown gene and WG9_RS22935 and WG9_RS08520 and (WG9_RS04475 or WP_000004425.1) and WG9_RS00605 and WG9_RS10315 and WG9_RS04205 and WG9_RS11550 and unknown gene and WG9_RS02175 and WG9_RS18790 and WG9_RS17065 and (WG9_RS00865 or WG9_RS19815) and WG9_RS12265 and WG9_RS18390 and unknown gene and WG9_RS21875 and WG9_RS07850 and WG9_RS03075 and WG9_RS04385 and WG9_RS23225 and WG9_RS03080 and WG9_RS04325 and WG9_RS04315 and WG9_RS12250 and WG9_RS04390 and unknown gene and WG9_RS04430 and WG9_RS04395 and WG9_RS04210 and WG9_RS04420 and WG9_RS21135 and (WG9_RS23575 or WG9_RS06875) and WG9_RS04350 and WG9_RS04330 and WG9_RS12255 and WG9_RS04425 and WG9_RS04945 and WG9_RS09005 and WG9_RS04360 and WG9_RS04365 and WG9_RS04370 and WG9_RS04340 and (WG9_RS04415 or WG9_RS19820) and WG9_RS04310 and WG9_RS12260 and WG9_RS04940 and WG9_RS02720 and WG9_RS04335 and WG9_RS04320 and WG9_RS05480 and WG9_RS04760 and WG9_RS04400 and WG9_RS04405 and WG9_RS04375 and WG9_RS00600 and WG9_RS08105 and WG9_RS04345 and WG9_RS21865 and WG9_RS12270 and WG9_RS04020 and WG9_RS04380 and WG9_RS02715 and WG9_RS17230 and WG9_RS11500 and WG9_RS21040 and WG9_RS15890 and WG9_RS04305 and WG9_RS04355 and WG9_RS23215 and WG9_RS05045 | -
rtranscription: RNA transcription | → RNA transcription | cytosol | - | WG9_RS08285 and unknown genes and WG9_RS00585 and (WP_001031057.1 or WG9_RS05025) and (WP_000239730.1 or WG9_RS02170) and WG9_RS08115 and WG9_RS05525 and WG9_RS09315 and WG9_RS04435 and (WP_000437380.1 or WG9_RS05470) and WG9_RS00590 | -
Boundary reactions, cytosol, leaves the system: 4-Hydroxy-benzyl alcohol; 5-deoxyribose; 5-Methylthio-D-ribose; S-Adenosyl-4-methylthio-2-oxobutanoate; glycolaldehyde; Hydroquinone; Sodium; Biotin; 5-Deoxyadenosine; glycine betaine; KDO(2)-lipid IV(A) with laurate; teichuronic acid (GlcA + GalNac, 45 repeating unit); [ThiS protein].
Boundary reactions, cytosol, both ways: 4,5-dihydroxy-2,3-pentanedione; Produced biomass; 5,6-Dimethylbenzimidazole; Sulfur; Thiocarboxy-[ThiS protein].
Boundary reactions, extracellular space, both ways: 1,5-Diaminopentane; 1-hydroxy S-ibuprofen; 1-hydroxy S-ibuprofen-glucuronide; 1-OH-midazolam-glucuronide; 1-OH-midazolam; 2-Dehydro-3-deoxy-D-gluconate; 2-Demethylmenaquinone 8; 2-hydroxy-atorvastatin-acid / ortho-hydroxy-atorvastatin acid; 2-hydroxy-atorvastatin-acyl-glucuronide; 2-hydroxy-atorvastatin-lactone / ortho-hydroxy-atorvastatin lactone; 2-hydroxy-atorvastatin-lactone-glucuronide; 2-hydroxy-S-ibuprofen; 2-hydroxy S-ibuprofen-glucuronide; 2-Hydroxyphenylacetate; 2-Oxobutanoate; 2-Hydroxycarbamazepine; 2-Hydroxy Carbamazepine Glucuronide; 2-Hydroxymetronidazole; 2-Hydroxymetronidazole Glucuronide; 3-hydroxy S-ibuprofen; 3-hydroxy S-ibuprofen-glucuronide; 3-methoxy-acetaminophen; 3-Hydroxycarbamazepine; 3-Hydroxy Carbamazepine Glucuronide; 3-Hydroxydesloratadine; 3-Hydroxydesloratadine Glucuronide; 3-Hydroxy N-Desethylamiodarone (3-Hydroxy_MDEA) (M8); 3-Hydroxy N-Desethylamiodarone Glucuronide (3-Hydroxy_MDEA_Glc) (M15); 3-Hydroxymorphinan; 3-Hydroxymorphinan O-Glucuronide; 4-Aminobutanoate; 4-Aminobenzoate; 4-Dehydroxytempol; 4-Dehydroxytempol 1-O-Glucuronide; 4-OH-midazolam-glucuronide; 4-Hydroxydiclofenac; 4-Hydroxydiclofenac Glucuronide; 4-Hydroxybenzyl Ketoprofen; 4-Hydroxybenzyl Ketoprofen Glucuronide; 4-Hydroxy Levamisole (M1); 4-Hydroxy Levamisole Glucuronide; 4-Hydroxymethamphetamine; 4-Hydroxymethamphetamine Glucuronide; 4-Hydroxypropanolol; 4-Hydroxypropranolol Glucuronide; 4-Hydroxytriazolam; 4-Hydroxy Triazolam Glucuronide; 4-Hydroxyvoriconazole; 4-Hydroxyvoriconazole Glucuronide; 4-OH-midazolam; 5-Aminosalicylic Acid (Mesalamine); 5-Fluorouracil; 5-Methyltetrahydrofolate; 5-Hydroxy-Sulfapyridine; 5-Hydroxy-Sulfapyridine-O-Glucuronide; 5-hydroxy-fluvastatin; 5-hydroxy-fluvastatin-glucuronide; 6-beta-OH-gliclazide; 6-beta-OH-gliclazide-glucuronide; 6-hydroxy-fluvastatin; 6-hydroxy-fluvastatin-glucuronide; 7-beta-OH-gliclazide; 7-beta-OH-gliclazide-glucuronide; 7-Dehydrochenodeoxycholate; 3alpha,12alpha-Dihydroxy-7-oxo-5beta-cholanate; 7-hydroxy-Efavirenz; 7-hydroxy-Efavirenz Glucuronide; 8,14-Dihydroxyefavirenz; 8,14-Dihydroxyefavirenz Glucuronide; 8-hydroxy-Efavirenz; 8-hydroxy-Efavirenz Glucuronide; chenodeoxycholate; L-cysteate(1-); N-Hydroxylated Phenacetin; N-Hydroxylated Phenacetin Glucuronide; R-6-Hydroxywarfarin; R-6-Hydroxywarfarin Glucuronate; R-7-Hydroxywarfarin; R-7-Hydroxy Warfarin Glucuronate; R-8-Hydroxywarfarin; R-8-Hydroxywarfarin Glucuronate; S-4-Hydroxywarfarin; S-4-Hydroxywarfarin Glucuronate; S-6-Hydroxywarfarin; S-6-Hydroxywarfarin Glucuronate; Acetate; N-Acetyl-5-Aminosalicylic Acid; Acetyl 4-Aminobenzoylglycine; Acetyl 4-Aminobenzoylglycine Glucuronide; Acetoacetate; Acetaldehyde; N-acetyl-D-glucosamine; N-Acetylisoniazid; acetaminophen/ paracetamol; Acetaminophen Glucuronide; Acetaminophen glucuronide; Adenosine; Adenosylcobalamin; 2-Oxoglutarate; D-alanine; L-alanine; L-alanyl-L-aspartate; L-alanyl-L-glutamine; L-alanyl-L-glutamate; L-alanylglycine; L-alanyl-L-histidine; L-alanyl-L-leucine; L-alanyl-L-threonine; Allantoin; 4-Hydroxyalprazolam; 4-Hydroxyalprazolam Glucuronide; Alpha-Hydroxyalprazolam; Alpha-Hydroxyalprazolam Glucuronide; Desmethylalfentanil (AM14); Desmethylalfentanil Glucuronide (AM14 Glucuronide); AM1c (cyclosporine); AM1c-glucuronide (cyclosporine); N-(4-Hydroxyphenyl)Propanamide (AM5); N-(4-Hydroxyphenyl)Propanamide Glucuronide (AM5 Glucuronide); Desmethylnoralfentanil (AM6); Desmethylnoralfentanil Glucuronide (AM6 Glucuronide); Amiodarone; Carboxylamiodarone (M12); Carboxylamiodarone Glucuronide (M19); Amiodarone Glucuronide (M16); 4-Aminobenzoylglycine; 4-Aminobenzoylglycine Glucuronide; Oxidation Product Of M3 M6; Amantadine M6 Glucuronide; L-arabinose; Arbutin; L-arginine; L-asparagine; L-aspartate; atorvastatin-acid; atorvastatin-acyl-glucuronide / G2; atorvastatin-ether-glucuronide -G1; atorvastatin-lactone; atorvastatin-lactone-ether-glucuronide / G3; (Bis-(P-Hydroxyphenyl)-Pyridyl-2-Methane; Bis-(P-Hydroxy-Phenyl)-Pyridyl-2-Methane Glucuronide; BILR 355; BILR M10; BILR M12; BILR M14; BILR M15; BILR M16; BILR M7; Bosentan; Bosentan Glucuronide.
Boundary reactions, extracellular space, both ways: Biotin; Butyrate; butanesulfonate; benzoate; Benzoic Acid Glucuronide; Benzamide; calcium(2+); S-carboxy ibuprofen; S-carboxy ibuprofen glucuronide; Cob(I)alamin; Cob(II)alamin; Carbamazepine; Carbamazepine Glucuronide; Cadmium; CD6168; CD6168 Glucuronide; cellobiose; L-cysteinylglycine; Chloramphenicol; Chloramphenicol 3-Glucuronide; Choline; Cholate; Citrate; Chloride; Celecoxib; Carboxycelecoxib; Carboxycelecoxib Glucuronide; Celecoxib Glucuronide; Clopidogrel Carboxylic Acid; Clopidogrel Acyl-Beta-D-Glucuronide; Carbon dioxide; Co2+; L-Carnitine; cerivastatin-M1; cerivastatin-M23; cytosine; crotonobetaine; Cu2+; cerivastatin-M1-glucuronide; cerivastatin-M23-glucuronide; Cytidine; Deaminated Amiodarone (M5); Deaminated Amiodarone Glucuronide (M14); 2-deoxyadenosine; Diclofenac; Diclofenac Acyl Glucuronide; deoxycholic acid; Deoxycytidine; Di-N-Desethylamiodarone (DDEA); Di-N-Desethylamiodarone Glucuronide Conjugate (DDEA_Glc); Desmethylastemizole; Desmethylastemozole Glucuronide; Gemcitabine; 2,2-Difluorodeoxyuridine; glycochenodeoxycholate; Deoxyguanosine; 5,6-Dihydro-5-fluorouracil; Digoxin; Digoxin 16-Glucuronide; Deoxyinosine; Deleobuvir; Deleobuvir Glucuronide; Dimethylamine; Dimethyl sulfide; Dimethyl sulfoxide; 5-O-Desmethyl Donepezil; 6-O-Desmethyldonepezil; Donepezil Metabolite M11; Donepezil Metabolite M12; Donepezil Metabolite M13; Donepezil Metabolite M14; Donepezil Metabolite M9; Etravarine Dihydroxylated (M4, M5, M6); Etravarine Dihydroxylated Glucuronide; Dihydroxyvoriconazole; Dihydroxyvoriconazole Glucuronide; 2-deoxy-D-ribose; Deoxyuridine; Dextrorphan; Dextrorphan O-Glucuronide; Efavirenz; Efavirenz Glucuronide; Eltrombopag; Eltrombopag Glucuronide (M2); Eltrombopag M3 (Glucuronide Conjugate); Eltrombopag M4 (Glucuronide Conjugate); Estradiol c; 17beta-estradiol 3-glucosiduronic acid; Estriol c; 16-Glucuronide-estriol; Estrone cytosol; estrone 3-glucosiduronic acid; Ethanolamine; ethanesulfonate; Ethanol; Ezetimibe; Ezetimibe Glucuronide; formaldehyde; 5-Fluorocytosine; Fe2+; Fe3+; Ferrichrome; Folate; Formate; D-Fructose; D-Fructuronate; L-Fucose 1-phosphate; Fumarate; fluvastatin; fluvstatin-glucuronide; des-isopropyl-dihydro-fluvastatin-tetranor; des-isopropyl-dihydro-fluvastatin-tetranor-glucuronide; D-Glucose 6-phosphate; D-Galactose; D-Galactarate; D-Galactonate; galactitol; D-Galacturonate; D-Glucosamine; gamma-butyrobetaine; glycocholate; glucuronide-conjugate of 3-methoxy-acetaminophen; D-glucose; D-gluconate; D-glucarate(2-); D-glucuronate; L-glutamine; Galantamine; Galantamine Glucuronide; L-glutamate; Glycine; Glycyl-L-asparagine; Glycyl-L-aspartate; glycine betaine; Glycerol; Glycerol 3-phosphate; glycolate; Gly-Cys; Glycyl-L-glutamine; Glycyl-L-glutamate; Glycylleucine; Glycyl-L-methionine; Glycylphenylalanine; Glycylproline; Glycyl-L-tyrosine; Gemfibrozil; Gemfibrozil 1-O-Beta-Glucuronide; Gemfibrozil M1 (4-Ring Hydroxylated Metabolite); Gemfibrozil M2 (Benzyl Alcohol Metabolite); Gemfibrozil M3 (Benzoic Acid Metabolite).
Boundary reactions, extracellular space, both ways: M3 Glucuronide; M2 Glucuronide; M1 Glucuronide; Guanosine; glucuronide-thiomethyl-acetaminophen conjugate; proton; Hydrogen; Water; Hexadecanoate (n-C16:0); hexanesulfonate; Hg2+; L-histidine; Hesperetin; Hesperetin 3,7-Diglucuronide; Hesperetin 3-O-Glucuronide (Aglycone Of Hesperidin); Hesperetin 3-O-Sulfate; Hesperetin 3-O-Glucuronide 7-Sulfate; Hesperetin 7-O-Glucuronide (Aglycone Of Hesperidin); Hesperetin 7-O-Sulfate; Hesperetin 7-O-Glucuronide 3-Sulfate; Hypoxanthine; ibuprofen-S; ibuprofen acyl glucuronide; L-Idonate; L-isoleucine; Indomethacin; Indomethacin Glucuronide; indole-3-acetate; Indole; Inosine; Indinavir; Indanyl Glucuronide M1; Isethionic acid; Isoniazid; Isosorbide 5-Mononitrate; Isosorbide 5-Mononitrate 2-Beta-D-Glucuronide; potassium; Ketoprofen (2-(3-Benzoylphenyl)Propionic Acid); Ketoprofen Glucuronide; D-lactate; L-lactate; Lactulose; Lactose; L-leucine; Losartan-E3174/ losartan-M6; Losartan; Losartan-N1-glucuronide; Losartan-M4 (glucuronide derivative); Losartan-N2-glucuronide / Losartan-M7; L-lysine; L-malate; Maltose; Maltohexaose; maltotriose; D-Mannose; D-Mannose 6-phosphate; mannotriose (beta-1,4); Midazolam; Midazolam Glucuronide; Midazolam-Glucuronide; methanol; D-Methionine; L-methionine; L-methionyl-L-alanine; L-methionine-R-sulfoxide; L-Methionine Sulfoxide; magnesium; Misonidazole; Misonidazole Glucuronide; Mn2+; D-Mannitol; 3-(n-Morpholino)Propanesulfonic Acid; Menaquinone 7; Menaquinone 8; Morphine; Morphine 3-Glucuronide; Morphine 6-Glucuronide; methanesulfonate; Metronidazole; Metronidazole Beta-D-Glucuronide; Sodium; Nicotinate; Nicotinamide; Ammonium; NMN; Nitrite; Nitrate; Nisoldipine (M5); Nisoldipine (M5) Glucuronide; Norverapamil; Norverapamil Glucuronide; O2; octadecanoate (n-C18:0); O-Desmethylepigalantamine; O-Desmethylepigalantamine Glucuronide; O-Desmethylgalantamine; O-Desmethylgalantamine Glucuronide; Etravarine Monohydroxylated (M1, M2, M3); Etravarine Monohydroxylated Glucuronide (M7); P-Hydroxyphenobarbital; Phenobarbital O-Glucuronide; Ornithine; oxalate(2-); phenylacetate; Lead; p-Cresol; L-phenylalanine; Protoheme; p-hydroxyphenylpropionic acid; 3-(3-Hydroxyphenyl)Propionate Glucuronide; Phenacetin Glucuronide; hydrogenphosphate; Pimelate; (R)-Pantothenate; Propionate; Diphosphate; Phenylpropanoate; L-proline; Probenecid; Probenecid Acyl Beta-D-Glucuronide; Prontosil; Prontosil Glucuronide; Propranolol; Propranolol Glucuronide; Paroxetine Mi; Paroxetine Mii; Paroxetine Mii Glucuronide; Paroxetine Mi Glucuronide; Putrescine; pitavastatin; pitavastatin-glucuronide; pravastatin; pravastatin glucuronide; Pyridoxamine; Pyridoxal; Pyridoxine; R406; Lactam N-Glucuronide Of R406; R529; Glucuronide R529; R788 (Fostamatinib); Regorafenib; regorafenib-N-ß-glucuronide; Repaglinide; Repaglinide Acyl-Beta-D-Glucuronide; D-ribose; Riboflavin; L-Rhamnose; SKF 104557 (N-Despropyl Ropinirole); SKF 104557 Carbamyl Glucuronide.
Boundary reactions, extracellular space, both ways: SKF 96990; SKF 96990 Glucuronide; Hydroxy Ropinirole; SKF 89124 Glucuronide; rosuvastatin; rosuvastatin-glucuronide; Salicin; Sb-611855 (Intermediate Of M3); Sb_Y (Intermediate Of M4); D-glucitol; SCH 488128; SCH 57871; SCH 57871 Glucuronide; selenate; selenite; D-serine; L-serine; Nw 1689 (N-Dealkylated Safinamide); Nw 1689 Acyl Glucuronide; Sulfathiazole; Sulfathiazole Glucuronide; Siroheme; simvastatin-acyl-glucuronide; 2-Sulfamoylacetylphenol; 2-Sulfamoylacetylphenol Glucuronide; simvastatin dihydroxy acid form; SN-38; SN38 glucuronide; sulfate; Spermidine; Sulfinpyrazone; Sulfinpyrazone Glucuronide; Sulfinpyrazone Sulfone; Sulfinpyrazone Sulfone Glucuronide; Sitagliptin; Sitagliptin M3 (Ether Glucuronide Conjugate Of A Hydroxylated Derivative); Sitagliptin M4 (N-Carbomyl Glucuronide Conjugate); Stachyose; Succinate; Sucrose; sulfoacetate; D-Tagaturonate; N-(2-Methyl-3-Chlorophenyl)-Anthranilic Acid; Taurine; taurocholate; taurochenodeoxycholate; Taurodeoxycholic acid; Troglitazone; Troglitazone Glucuronide; 5,6,7,8-Tetrahydrofolate; Thiamin; L-threonine; thiomethyl-sulphoxide-conjugate-acetaminophen; Thymidine; Tolfenamic Acid; Tolfenamic Acid 1A; Tolfenamic Acid 1B; Tolfenamic Acid 1X; Tolfenamic Acid 2; Tolfenamic Acid 2A; Tolfenamic Acid 3; Tolfenamic Acid 4; N-(2-Hydroxymethyl-3-Chlorophenyl)-Anthranilic Acid; N-(2-Hydroxymethyl-3-Chloro-4-Hydroxyphenyl)-Anthranilic Acid; N-(2-Formyl-3-Chlorophenyl) Anthranilic Acid; N-(2-Methyl-3- Chloro-4-Hydroxyphenyl)-Anthranilic Acid; Tolfenamic Acid M4A; N-(2-Methyl-3-Chloro-5-Hydroxyphenyl)-Anthranilic Acid; Tolfenamic Acid M5A; Tolfenamic Acid M5B; N-(2-Carboxy-3-Chlorophenyl)-Anthranilic Acid; N-(2-Methyl-3-Chloro-4-Metoxyphenyl)-Anthranilic Acid; Telmisartan; Telmisartan Glucuronide; trimethylamine; thiomethyl-conjugate-acetaminophen; Trimethylamine N-oxide; Tolcapone; Tolcapone N-Acetyl Amino Metabolite; Tolcapone N-Acetyl Amino Glucuronide; Tolcapone Amine Derivative; Tolcapone Amine Glucuronide; Tolcapone 3-Beta-D-Glucuronide; Tempol 1-O-Glucuronide And 4-O-Glucoside; Tempol 4-O-Glucoside; Tempol 4-O-Glucuronide; Tempol Hydroxylamine; Trehalose; L-tryptophan; thiomethyl-sulphoxide-acetaminophen-glucuronide; thiosulfate(2-); tetradecanoate (n-C14:0); L-tyrosine; uracil; Uridine; L-valine; Xanthine; xanthosine; aldehydo-D-xylose; Zinc.